A KEGG organism pathway
Organism: Streptomyces sp. SM17 (Prokaryotes > Bacteria > Actinomycetota > Streptomyces)
Projected from a reference pathway through KEGG orthologs, so not all of it need apply to this organism.
Only part of this genome's gene assignments is listed here.

[Reactions]
L-Glutamine => Carbamoyl phosphate. 2 ATP + L-Glutamine + HCO3- + H2O <=> 2 ADP + Orthophosphate + L-Glutamate + Carbamoyl phosphate (R00575, EC 6.3.5.5). Catalysed by carbamoyl-phosphate synthase large subunit: carB (B9S66_02980).

The pathway described above: Pyrimidine metabolism - Streptomyces sp. SM17
KEGG pathway stsm00240
Class: Metabolism > Nucleotide metabolism
